AGORA2 Shigella flexneri VA 6: Heme synthesis
Organism: Shigella flexneri VA 6
8 reactions and 7 genes.

reaction | equation | compartment | EC | gene rule | PMID
Ferrochelatase, Cytosol | Fe2+ + Protoporphyrin => 2 proton + Protoheme | cytosol | - | SFVA6_RS17185 | -
glutamate-1-semialdehyde aminotransferase | L-Glutamate 1-semialdehyde <=> 5-Amino-4-oxopentanoate | cytosol | 5.4.3.8 | SFVA6_RS18645 | -
Porphobilinogen Synthase | 2 5-Amino-4-oxopentanoate => 2 Water + proton + Porphobilinogen | cytosol | 4.2.1.24 | SFVA6_RS17725 | -
Hydroxymethylbilane Synthase | Water + 4 Porphobilinogen => Hydroxymethylbilane + 4 Ammonium | cytosol | 2.5.1.61, 4.3.1.8 | SFVA6_RS02590 | -
Uroporphyrinogen-Iii Synthase | Hydroxymethylbilane => Water + Uroporphyrinogen III | cytosol | 4.2.1.75 | SFVA6_RS02585 | -
Uroporphyrinogen Decarboxylase (Uroporphyrinogen Iii) | 4 proton + Uroporphyrinogen III => 4 Carbon dioxide + Coproporphyrinogen III | cytosol | 4.1.1.37 | SFVA6_RS20620 | -
Coproporphyrinogen Oxidase (O2 Required) | Coproporphyrinogen III + 2 proton + O2 => 2 Carbon dioxide + 2 Water + Protoporphyrinogen IX | cytosol | 1.3.3.3 | SFVA6_RS0123830 | -
uroporphyrinogen decarboxylase (uroporphyrinogen I) | UroporphyrinogenI + 4 proton => 4 Carbon dioxide + Coproporphyrinogen I | cytosol | 4.1.1.37 | SFVA6_RS20620 | -

Genes: SFVA6_RS0123830, SFVA6_RS17185, SFVA6_RS18645, SFVA6_RS02590, SFVA6_RS17725, SFVA6_RS02585, SFVA6_RS20620